One subsystem of ECOR31_model (tsuruubi/ECORMA), a genome-scale metabolic model of an organism or community that the file does not name: 53 reactions and 33 genes.
The model file names no subsystems; reactions are grouped by the subsystem or pathway that their identifiers have in BiGG, VMH, KEGG or MetaCyc, so a group may be only a fragment of its pathway.

1. 1,4-alpha-D-glucan transport via diffusion (extracellular to periplasm) irreversible, EC 2.4.1.161
   1,4-alpha-D-glucan [extracellular space] → 1,4-alpha-D-glucan [periplasm]
   Genes: ECOR31_cds_3491

2. 3-methylbutanoic acid transport via diffusion (extracellular to periplasm)
   3-Methylbutanoic acid [extracellular space] ⇌ 3-Methylbutanoic acid [periplasm]
   Genes: ECOR31_cds_1019 or ECOR31_cds_3044

3. P-aminobenzoyl glutamate transport via diffusion (extracellular to periplasm)
   4-aminobenzoyl-glutamate [extracellular space] ⇌ 4-aminobenzoyl-glutamate [periplasm]
   Genes: ECOR31_cds_0246 or ECOR31_cds_0767 or ECOR31_cds_1418 or ECOR31_cds_3761

4. 4-Hydroxybenzoate transport (extracellular)
   4-Hydroxybenzoate [extracellular space] ⇌ 4-Hydroxybenzoate [periplasm]
   Genes: ECOR31_cds_1019 or ECOR31_cds_3044

5. N-acetylneuraminate transport via diffusion (extracellular to periplasm)
   N-Acetylneuraminate [extracellular space] ⇌ N-Acetylneuraminate [periplasm]
   Genes: ECOR31_cds_0246 or ECOR31_cds_1418 or ECOR31_cds_3091 or ECOR31_cds_4904

6. Adenosine transport via diffusion (extracellular to periplasm)
   Adenosine [extracellular space] ⇌ Adenosine [periplasm]
   Genes: ECOR31_cds_0927

7. Ai2 transport, outer membrane
   (2R,4S)-2-methyl-2,3,3,4-tetrahydroxytetrahydrofuran [extracellular space] ⇌ (2R,4S)-2-methyl-2,3,3,4-tetrahydroxytetrahydrofuran [periplasm]
   Genes: ECOR31_cds_0246 or ECOR31_cds_0767 or ECOR31_cds_1418 or ECOR31_cds_3761

8. Arsenate transporter (extracellular to periplasm)
   Arsenate [extracellular space] ⇌ Arsenate [periplasm]
   Genes: ECOR31_cds_1019 or ECOR31_cds_3044

9. Benzoate transport via diffusion (extracellular to periplasm)
   Benzoate [extracellular space] ⇌ Benzoate [periplasm]
   Genes: ECOR31_cds_1019 or ECOR31_cds_3044

10. Chloramphenicol transport via TolC system
   Chloramphenicol [periplasm] + H+ [periplasm] → Chloramphenicol [extracellular space] + H+ [cytosol]
   Genes: (ECOR31_cds_0980 and ECOR31_cds_0981 and ECOR31_cds_2145) or (ECOR31_cds_0981 and ECOR31_cds_2145 and ECOR31_cds_3578) or (ECOR31_cds_1298 and ECOR31_cds_1299 and ECOR31_cds_1300) or (ECOR31_cds_1649 and ECOR31_cds_2345 and ECOR31_cds_2347)

11. Cromate transport via diffusion (extracellular to periplasm)
   Chromate [extracellular space] ⇌ Chromate [periplasm]
   Genes: ECOR31_cds_1019 or ECOR31_cds_3044

12. Cupper transport via ton system  extracellular
   Copper [extracellular space] + H+ [periplasm] → Copper [periplasm] + H+ [cytosol]
   Genes: ECOR31_cds_1769 and ECOR31_cds_1770

13. Deoxyadenosine transport via diffusion (extracellular to periplasm)
   Deoxyadenosine [extracellular space] ⇌ Deoxyadenosine [periplasm]
   Genes: ECOR31_cds_0927

14. Deoxycytidine transport via diffusion (extracellular to periplasm)
   Deoxycytidine [extracellular space] ⇌ Deoxycytidine [periplasm]
   Genes: ECOR31_cds_0927

15. Fatty acid (dodecanoate) transport via facilitated irreversible diffusion (extracellular to periplasm)
   Dodecanoate (n-C12:0) [extracellular space] → Dodecanoate (n-C12:0) [periplasm]
   Genes: ECOR31_cds_1551

16. Doxorubicin transport via TolC system
   Doxorubicin [periplasm] + H+ [periplasm] → Doxorubicin [extracellular space] + H+ [cytosol]
   Genes: (ECOR31_cds_0980 and ECOR31_cds_0981 and ECOR31_cds_2145) or (ECOR31_cds_0981 and ECOR31_cds_2145 and ECOR31_cds_3578)

17. Deoxyuridine transport via diffusion (extracellular to periplasm)
   Deoxyuridine [extracellular space] ⇌ Deoxyuridine [periplasm]
   Genes: ECOR31_cds_0927

18. FAD transport, outer membrane
   FAD [periplasm] ⇌ FAD [extracellular space]
   Genes: ECOR31_cds_0246 or ECOR31_cds_0767 or ECOR31_cds_1418 or ECOR31_cds_3761

19. Ferric-dicitrate transport via ton system (extracellular)
   Fe(III)dicitrate [extracellular space] + H+ [periplasm] → Fe(III)dicitrate [periplasm] + H+ [cytosol]
   Genes: ECOR31_cds_1770 or (ECOR31_cds_1769 and ECOR31_cds_1770 and ECOR31_cds_3703) or (ECOR31_cds_1604 and ECOR31_cds_2171 and ECOR31_cds_2172 and ECOR31_cds_5013)

20. Ferric 2,3-dihydroxybenzoylserine transport via ton system (extracellular)
   Ferric 2,3-dihydroxybenzoylserine [extracellular space] + H+ [periplasm] → Ferric 2,3-dihydroxybenzoylserine [periplasm] + H+ [cytosol]
   Genes: ECOR31_cds_1770 or (ECOR31_cds_1770 and ECOR31_cds_2004) or (ECOR31_cds_1770 and ECOR31_cds_2172) or (ECOR31_cds_1604 and ECOR31_cds_2171 and ECOR31_cds_2172) or (ECOR31_cds_0376 and ECOR31_cds_1604 and ECOR31_cds_2171 and ECOR31_cds_2172)

21. Fe-enterobactin transport via ton system (extracellular)
   Fe-enterobactin [extracellular space] + H+ [periplasm] → Fe-enterobactin [periplasm] + H+ [cytosol]
   Genes: ECOR31_cds_1770 or (ECOR31_cds_1769 and ECOR31_cds_1770) or (ECOR31_cds_1770 and ECOR31_cds_2004 and ECOR31_cds_2172) or (ECOR31_cds_1604 and ECOR31_cds_1926 and ECOR31_cds_2171 and ECOR31_cds_2172)

22. Ferroxamine transport via ton system (extracellular)
   Generic ferrioxamine-Fe-III [extracellular space] + H+ [periplasm] → Generic ferrioxamine-Fe-III [periplasm] + H+ [cytosol]
   Genes: ECOR31_cds_1770 or (ECOR31_cds_1769 and ECOR31_cds_1770) or (ECOR31_cds_1770 and ECOR31_cds_4070) or (ECOR31_cds_1604 and ECOR31_cds_2171 and ECOR31_cds_2172) or (ECOR31_cds_1770 and ECOR31_cds_2004 and ECOR31_cds_2172) or (ECOR31_cds_1604 and ECOR31_cds_2004 and ECOR31_cds_2171 and ECOR31_cds_2172)

23. FMN transport, outer membrane
   FMN C17H19N4O9P [periplasm] ⇌ FMN C17H19N4O9P [extracellular space]
   Genes: ECOR31_cds_0246 or ECOR31_cds_0767 or ECOR31_cds_1418 or ECOR31_cds_3761

24. Fusidic acid transport via TolC system
   Fusidic acid [periplasm] + H+ [periplasm] → Fusidic acid [extracellular space] + H+ [cytosol]
   Genes: (ECOR31_cds_0980 and ECOR31_cds_0981 and ECOR31_cds_2145) or (ECOR31_cds_0981 and ECOR31_cds_2145 and ECOR31_cds_3578)

25. Guanine transport via diffusion (extracellular to periplasm)
   Guanine [extracellular space] ⇌ Guanine [periplasm]
   Genes: ECOR31_cds_0927 or ECOR31_cds_1019 or ECOR31_cds_3044

26. Hexadecanoate transport via facilitated irreversible diffusion (extracellular to periplasm)
   Hexadecanoate (n-C16:0) [extracellular space] → Hexadecanoate (n-C16:0) [periplasm]
   Genes: ECOR31_cds_1551

27. Hexadecenoate transport via facilitated irreversible diffusion (extracellular to periplasm)
   Hexadecenoate (n-C16:1) [extracellular space] → Hexadecenoate (n-C16:1) [periplasm]
   Genes: ECOR31_cds_1551

28. Inosine transport via diffusion (extracellular to periplasm)
   Inosine [extracellular space] ⇌ Inosine [periplasm]
   Genes: ECOR31_cds_0927

29. Maltohexaose transport via diffusion (extracellular to periplasm) irreversible
   Maltohexaose [extracellular space] → Maltohexaose [periplasm]
   Genes: ECOR31_cds_3491

30. MaltopentaoseMaltotriose transport via diffusion (extracellular to periplasm) irreversible
   Maltopentaose [extracellular space] → Maltopentaose [periplasm]
   Genes: ECOR31_cds_3491

31. Maltotriose transport via diffusion (extracellular to periplasm) irreversible
   Maltotriose [extracellular space] → Maltotriose [periplasm]
   Genes: ECOR31_cds_3491

32. MaltotetraoseMaltotriose transport via diffusion (extracellular to periplasm) irreversible
   Maltotetraose [extracellular space] → Maltotetraose [periplasm]
   Genes: ECOR31_cds_3491

33. MaltoseMaltotriose transport via diffusion (extracellular to periplasm) irreversible
   Maltose [extracellular space] → Maltose [periplasm]
   Genes: ECOR31_cds_3491

34. 1-O-methyl-Beta-D-glucuronate via diffusion (extracellular)
   1-O-methyl-Beta-D-glucuronate [extracellular space] ⇌ 1-O-methyl-Beta-D-glucuronate [periplasm]
   Genes: ECOR31_cds_0246 or ECOR31_cds_0767 or ECOR31_cds_1418 or ECOR31_cds_3761

35. Octadecanoate transport via facilitated irreversible diffusion (extracellular to periplasm)
   Octadecanoate (n-C18:0) [extracellular space] → Octadecanoate (n-C18:0) [periplasm]
   Genes: ECOR31_cds_1551

36. Octadecenoate (n-C18:1) transport via facilitated irreversible diffusion (extracellular to periplasm)
   Octadecenoate (n-C18:1) [extracellular space] → Octadecenoate (n-C18:1) [periplasm]
   Genes: ECOR31_cds_1551

37. Oxalate:Formate antiporter (extracellular to periplasm)
   Oxalate [extracellular space] ⇌ Oxalate [periplasm]
   Genes: ECOR31_cds_1019 or ECOR31_cds_3044

38. Heme ton dependend transport system  extracellular to periplasm
   H+ [periplasm] + Protoheme [extracellular space] → H+ [cytosol] + Protoheme [periplasm]
   Genes: ECOR31_cds_1769 and ECOR31_cds_1770 and ECOR31_cds_2658

39. Salmochelin S4 Fe III transport via ton system extracellular
   H+ [periplasm] + Salmochelin-S4-Fe-III [extracellular space] → H+ [cytosol] + Salmochelin-S4-Fe-III [periplasm]
   Genes: (ECOR31_cds_1770 and ECOR31_cds_2172) or (ECOR31_cds_1604 and ECOR31_cds_2171 and ECOR31_cds_2172) or (ECOR31_cds_1770 and ECOR31_cds_2004 and ECOR31_cds_2172) or (ECOR31_cds_1604 and ECOR31_cds_1926 and ECOR31_cds_2171 and ECOR31_cds_2172)

40. Siroheme ton dependend transport system  extracellular to periplasm
   H+ [periplasm] + Siroheme [extracellular space] → H+ [cytosol] + Siroheme [periplasm]
   Genes: ECOR31_cds_1769 and ECOR31_cds_1770 and ECOR31_cds_2658

41. Toluene  outer membrane porin transport
   Toluene [extracellular space] ⇌ Toluene [periplasm]
   Genes: ECOR31_cds_1019 or ECOR31_cds_3044

42. Tetradecanoate transport via facilitated irreversible diffusion (extracellular to periplasm)
   Tetradecanoate (n-C14:0) [extracellular space] → Tetradecanoate (n-C14:0) [periplasm]
   Genes: ECOR31_cds_1551

43. Tetradecenoate transport via facilitated irreversible diffusion (extracellular to periplasm)
   Tetradecenoate (n-C14:1) [extracellular space] → Tetradecenoate (n-C14:1) [periplasm]
   Genes: ECOR31_cds_1551

44. Tetracycline transport via TolC system
   H+ [periplasm] + Tetracycline [periplasm] → H+ [cytosol] + Tetracycline [extracellular space]
   Genes: (ECOR31_cds_0980 and ECOR31_cds_0981 and ECOR31_cds_2145) or (ECOR31_cds_0981 and ECOR31_cds_2145 and ECOR31_cds_3578) or (ECOR31_cds_1298 and ECOR31_cds_1299 and ECOR31_cds_1300) or (ECOR31_cds_1649 and ECOR31_cds_2345 and ECOR31_cds_2347)

45. Uridine transport via diffusion (extracellular to periplasm)
   Uridine [extracellular space] ⇌ Uridine [periplasm]
   Genes: ECOR31_cds_0927

46. Novobiocin transport via diffusion (extracellular to periplasm)
   Novobiocin [extracellular space] ⇌ Novobiocin [periplasm]
   Genes: none (spontaneous)

47. Novobiocin transport via TolC system
   H+ [periplasm] + Novobiocin [periplasm] → H+ [cytosol] + Novobiocin [extracellular space]
   Genes: (ECOR31_cds_0980 and ECOR31_cds_0981 and ECOR31_cds_2145) or (ECOR31_cds_0981 and ECOR31_cds_2145 and ECOR31_cds_3578)

Boundary reactions, extracellular space, both ways: 1,3-Propanediol; 2,5-diketo-D-gluconate; 3-Oxoadipate; Trans-Cinnamate.

Boundary reactions, extracellular space, leaves the system: Myo-Inositol hexakisphosphate.

Boundary reactions, periplasm, both ways: 3 Hydroxy 4Z decenic acid.

Genes: ECOR31_cds_3491, ECOR31_cds_1019, ECOR31_cds_3044, ECOR31_cds_0246, ECOR31_cds_0767, ECOR31_cds_1418, ECOR31_cds_3761, ECOR31_cds_3091, ECOR31_cds_4904, ECOR31_cds_0927, ECOR31_cds_0980, ECOR31_cds_0981, ECOR31_cds_2145, ECOR31_cds_3578, ECOR31_cds_1298, ECOR31_cds_1299, ECOR31_cds_1300, ECOR31_cds_1649, ECOR31_cds_2345, ECOR31_cds_2347, ECOR31_cds_1769, ECOR31_cds_1770, ECOR31_cds_1551, ECOR31_cds_3703, ECOR31_cds_1604, ECOR31_cds_2171, ECOR31_cds_2172, ECOR31_cds_5013, ECOR31_cds_2004, ECOR31_cds_0376, ECOR31_cds_1926, ECOR31_cds_4070, ECOR31_cds_2658

Subsystem: Transport, Outer Membrane